Transport, Outer Membrane Porin in Weissella koreensis KACC 15510
Subsystem of EMBL GEMs Weissella koreensis KACC 15510, a genome-scale metabolic model of Weissella koreensis KACC 15510. It holds 30 reactions and 1 gene.
The model file names no subsystems; reactions are grouped by the subsystem or pathway that their identifiers have in BiGG, VMH, KEGG or MetaCyc, so a group may be only a fragment of its pathway.

1. 23cCMP transport via diffusion (extracellular to periplasm) (23CCMPtex)
   2',3'-Cyclic CMP [extracellular space] ⇌ 2',3'-Cyclic CMP [periplasm]

2. 23cUMP transport via diffusion (extracellular to periplasm) (23CUMPtex)
   2',3'-Cyclic UMP [extracellular space] ⇌ 2',3'-Cyclic UMP [periplasm]

3. LalaDgluMdap (tripeptide) transport via diffusion (extracellular to periplasm) (3PEPTtex)
   L-alanine-D-glutamate-meso-2,6-diaminoheptanedioate [extracellular space] ⇌ L-alanine-D-glutamate-meso-2,6-diaminoheptanedioate [periplasm]

4. LalaDgluMdapDala (pentapeptide) transport via diffusion (extracellular to periplasm) (4PEPTtex)
   L-alanine-D-glutamate-meso-2,6-diaminoheptanedioate-D-alanine [extracellular space] ⇌ L-alanine-D-glutamate-meso-2,6-diaminoheptanedioate-D-alanine [periplasm]

5. Adenine transport via diffusion (extracellular to periplasm) (ADEtex)
   Adenine [extracellular space] ⇌ Adenine [periplasm]

6. Aminoimidazole riboside transport via diffusion extracellular to periplasm (AIRStex)
   Aminoimidazole-riboside [extracellular space] ⇌ Aminoimidazole-riboside [periplasm]

7. L-alanine transport via diffusion (extracellular to periplasm) (ALAtex)
   L-Alanine [extracellular space] ⇌ L-Alanine [periplasm]

8. GlcNAc-anhMurNAc transport via diffusion (extracellular to periplasm) (ANHGMtex)
   N-Acetyl-D-glucosamine(anhydrous)N-Acetylmuramic acid [extracellular space] ⇌ N-Acetyl-D-glucosamine(anhydrous)N-Acetylmuramic acid [periplasm]

9. Beta-alanine transport via diffusion (extracellular to periplasm) (BALAtex)
   Beta-Alanine [extracellular space] ⇌ Beta-Alanine [periplasm]

10. Cadmium (Cd+2) transport via diffusion (extracellular to periplasm) (CD2tex)
   Cadmium [extracellular space] ⇌ Cadmium [periplasm]

11. Chloride (Cl-1) transport via diffusion (extracellular to periplasm) (CLtex)
   Chloride [extracellular space] ⇌ Chloride [periplasm]

12. Cobalt (Co+2) transport via diffusion (extracellular to periplasm) (COBALT2tex)
   Co2+ [extracellular space] ⇌ Co2+ [periplasm]

13. Copper (Cu+2) transport via diffusion (extracellular to periplasm) (CU2tex)
   Cu2+ [extracellular space] ⇌ Cu2+ [periplasm]

14. Cytidine transport via diffusion (extracellular to periplasm) (CYTDtex)
   Cytidine [extracellular space] ⇌ Cytidine [periplasm]

15. D-arabinose transport via diffusion (extracellular to periplasm) (DARBtex)
   D Arabinose [extracellular space] ⇌ D Arabinose [periplasm]
   Genes: WKK_RS01565

16. D-serine transport via diffusion (extracellular to periplasm) (DSERtex)
   D-Serine [extracellular space] ⇌ D-Serine [periplasm]

17. Formaldehyde transport via diffusion (extracellular to periplasm) (FALDtex)
   Formaldehyde [extracellular space] ⇌ Formaldehyde [periplasm]

18. Glycine transport via diffusion (extracellular to periplasm) (GLYtex)
   Glycine [extracellular space] ⇌ Glycine [periplasm]

19. H2O transport via diffusion (extracellular to periplasm) (H2Otex)
   H2O [extracellular space] ⇌ H2O [periplasm]
   Genes: none (spontaneous)

20. Hexanoate transport via diffusion (extracellular to periplasm) (HXAtex)
   Hexanoate (n-C6:0) [extracellular space] ⇌ Hexanoate (n-C6:0) [periplasm]

21. Lactose transport via diffusion (extracellular to periplasm) (LCTStex)
   Lactose [extracellular space] ⇌ Lactose [periplasm]

22. L-lysine transport via diffusion (extracellular to periplasm) (LYStex)
   L-Lysine [extracellular space] ⇌ L-Lysine [periplasm]

23. Manganese (Mn+2) transport via diffusion (extracellular to periplasm) (MNtex)
   Mn2+ [extracellular space] ⇌ Mn2+ [periplasm]

24. Ammonia transport via diffusion (extracellular to periplasm) (NH4tex)
   Ammonium [extracellular space] ⇌ Ammonium [periplasm]
   Genes: none (spontaneous)

25. Putrescine transport via diffusion (extracellular to periplasm) (PTRCtex)
   Putrescine [extracellular space] ⇌ Putrescine [periplasm]

26. Spermidine transport via diffusion (extracellular to periplasm) (SPMDtex)
   Spermidine [extracellular space] ⇌ Spermidine [periplasm]

27. Succinate transport via diffusion (extracellular to periplasm) (SUCCtex)
   Succinate [extracellular space] ⇌ Succinate [periplasm]

28. Tartrate transport via diffusion (extracellular to periplasm) (TARTRtex)
   L-tartrate [extracellular space] ⇌ L-tartrate [periplasm]

29. D-xylose transport via diffusion (extracellular to periplasm) (XYLtex)
   D-Xylose [extracellular space] ⇌ D-Xylose [periplasm]

30. L-xylulose transport via diffusion (extracellular to periplasm) (XYLUtex)
   L-Xylulose [extracellular space] ⇌ L-Xylulose [periplasm]